1809.26 (emmamglass/ProbioticsAndWomensHealth): Valine, leucine and isoleucine degradation
Organism: Mycobacterium ulcerans
21 reactions and 112 genes.
The model file names no subsystems; reactions are grouped by the subsystem or pathway that their identifiers have in BiGG, VMH, KEGG or MetaCyc, so a group may be only a fragment of its pathway.
Identifiers like dex:HWD60_13890 are KEGG genes, often of other species, which seem to stand in for this genome's matching genes.

1. (S)-3-Hydroxyisobutyryl-CoA hydro-lyase (rxn02949_c), EC 4.2.1.17
   Methacrylyl-CoA + H2O <=> (S)-3-Hydroxyisobutyryl-CoA  (cytosol)
   Genes: dex:HWD60_13890 or mul:MUL_0756 or sdf:ACG33_12435 or mul:MUL_4076 or mul:MUL_4708 or mul:MUL_0210 or mul:MUL_1899 or mul:MUL_4113 or mul:MUL_0754 or mul:MUL_0295 or mmae:MMARE11_04330 or mul:MUL_0236 or mmi:MMAR_2863 or mul:MUL_0359 or mcht:MCHIJ_42380 or mmi:MMAR_4758 or mmae:MMARE11_22000 or mul:MUL_1114 or fal:FRAAL4766 or mmi:MMAR_5329 or mli:MULP_05221 or mhas:MHAS_00736 or mli:MULP_04986 or mli:MULP_04610 or mmae:MMARE11_50640 or mul:MUL_0985 or mmae:MMARE11_47820 or mul:MUL_1414 or stri:C7M71_000520 or mli:MULP_04184 or mul:MUL_3313 or mul:MUL_0713

2. Unsaturated Acyl-Coa Hydratase (rxn37861_c), EC 4.2.1.17
   2-methyl-3-hydroxy-butyryl-CoA <=> Tiglyl-CoA + H2O  (cytosol)
   Genes: dex:HWD60_13890 or mul:MUL_0756 or sdf:ACG33_12435 or mul:MUL_4076 or mul:MUL_4708 or mul:MUL_0210 or mul:MUL_1899 or mul:MUL_4113 or mul:MUL_0754 or mul:MUL_0295 or mmae:MMARE11_04330 or mul:MUL_0236 or mmi:MMAR_2863 or mul:MUL_0359 or mcht:MCHIJ_42380 or mmi:MMAR_4758 or mmae:MMARE11_22000 or mul:MUL_1114 or fal:FRAAL4766 or mmi:MMAR_5329 or mli:MULP_05221 or mhas:MHAS_00736 or mli:MULP_04986 or mli:MULP_04610 or mmae:MMARE11_50640 or mul:MUL_0985 or mmae:MMARE11_47820 or mul:MUL_1414 or stri:C7M71_000520 or mli:MULP_04184 or mul:MUL_3313 or mul:MUL_0713

3. Isovaleryl-Coa Dehydrogenase (rxn27956_c), EC 1.3.8.4, 1.3.99.10, 1.3.99.3
   Isovaleryl-CoA + FAD <=> FADH2 + Dimethylacryloyl-CoA  (cytosol)
   Genes: mul:MUL_4790 or mli:MULP_00141 or rpa:RPA4798 or fre:Franean1_4497 or mul:MUL_4948 or psey:GU243_03785 or mir:OCQ_28740 or mul:MUL_1151 or cuh:BJN34_30970 or mmae:MMARE11_51820 or mxe:MYXE_09170 or rpx:Rpdx1_4212 or dit:C3V38_08715 or mli:MULP_01605 or mul:MUL_2756 or reh:H16_B0721 or mtuc:J113_21320 or mmi:MMAR_1491 or rme:Rmet_0845 or rpa:RPA1236 or rpc:RPC_2197 or rpa:RPA1709 or mmi:MMAR_0374 or eke:EK0264_09235 or rpa:RPA1710 or psee:FRP1_20730 or rpa:RPA1708 or rca:Rcas_1889 or btk:BT9727_2327 or mli:MULP_05541 or mul:MUL_2432 or mul:MUL_1705 or mhas:MHAS_03063 or aex:Astex_2031 or mul:MUL_4704 or rha:RHA1_ro10306 or mul:MUL_3843 or rpe:RPE_3823 or rpt:Rpal_1908 or gom:D7316_02529

4. Enoyl-Coa Hydratase, 3-Hydroxyisovaleryl-Coa Forming (rxn35541_c), EC 4.2.1.17
   Dimethylacryloyl-CoA + H2O <=> 3-Hydroxyisovaleryl-CoA  (cytosol)
   Genes: dex:HWD60_13890 or mul:MUL_0756 or sdf:ACG33_12435 or mul:MUL_4076 or mul:MUL_4708 or mul:MUL_0210 or mul:MUL_1899 or mul:MUL_4113 or mul:MUL_0754 or mul:MUL_0295 or mmae:MMARE11_04330 or mul:MUL_0236 or mmi:MMAR_2863 or mul:MUL_0359 or mcht:MCHIJ_42380 or mmi:MMAR_4758 or mmae:MMARE11_22000 or mul:MUL_1114 or fal:FRAAL4766 or mmi:MMAR_5329 or mli:MULP_05221 or mhas:MHAS_00736 or mli:MULP_04986 or mli:MULP_04610 or mmae:MMARE11_50640 or mul:MUL_0985 or mmae:MMARE11_47820 or mul:MUL_1414 or stri:C7M71_000520 or mli:MULP_04184 or mul:MUL_3313 or mul:MUL_0713

5. Beta-Methylcrotonyl-Coa Carboxylase (rxn27997_c), EC 6.4.1.4
   ATP + H2CO3 + Dimethylacryloyl-CoA => 3-Methylglutaconyl-CoA + ADP + Phosphate + H+  (cytosol)
   Genes: mli:MULP_04095 or pbf:CFX0092_A2467

6. (R)-Methylmalonyl-Coa Coa-Carbonylmutase (rxn20202_c), EC 5.4.99.2
   L-methylmalonyl-CoA <=> Succinyl-CoA  (cytosol)
   Genes: mul:MUL_1506 or mul:MUL_0366 or mul:MUL_0367 or mul:MUL_1505

7. 3-Hydroxy-2-methylpropanoate:NAD+ oxidoreductase (rxn35544_c), EC 1.1.1.31, 1.1.1.35
   (2R)-3-hydroxy-2-methylpropanoate + NAD <=> NADH + H+ + (2S)-2-methyl-3-oxopropanoate  (cytosol)
   Genes: mul:MUL_0835 or mul:MUL_0295 or blut:EW640_11700 or mpa:MAP_0604

8. Methylmalonate-Semialdehyde Dehydrogenase (Acylating) (rxn35548_c), EC 1.2.1.27
   (2S)-2-methyl-3-oxopropanoate + NAD + CoA <=> NADH + CO2 + Propionyl-CoA  (cytosol)
   Genes: mli:MULP_01211

9. Propionyl-Coa Carboxylase (rxn20619_c), EC 6.4.1.3
   ATP + Propionyl-CoA + H2CO3 => D-methylmalonyl-CoA + ADP + Phosphate + H+  (cytosol)
   Genes: mul:MUL_2637 or mul:MUL_3779 or mul:MUL_4706 or rbm:TEF_07015 or mul:MUL_1302 or mul:MUL_2632 or sti:Sthe_2003 or cdh:CDB402_2049

10. Methylmalonyl-Coa Epimerase (rxn01996_c), EC 5.1.99.1
   L-methylmalonyl-CoA <=> D-methylmalonyl-CoA  (cytosol)
   Genes: exm:U719_02820 or kse:Ksed_09410 or mul:MUL_3939

11. Acetyl-Coa C-Acyltransferase (rxn33120_c), EC 2.3.1.16, 2.3.1.9
   CoA + 2-Methylacetoacetyl-CoA <=> Acetyl-CoA + Propionyl-CoA  (cytosol)
   Genes: mmi:MMAR_4788 or mul:MUL_2143 or mul:MUL_4955 or mul:MUL_0971 or mul:MUL_2563

12. (2S,3S)-3-hydroxy-2-methylbutanoyl-CoA:NAD+ oxidoreductase (rxn35545_c), EC 1.1.1.178, 1.1.1.35
   NAD + 2-methyl-3-hydroxy-butyryl-CoA <=> 2-Methylacetoacetyl-CoA + NADH + H+  (cytosol)
   Genes: mul:MUL_0295 or bhk:B4U37_08440 or adi:B5T_03344

13. L-3-Amino-isobutanoate:2-oxoglutarate aminotransferase (rxn02926_c), EC 2.6.1.22
   L-3-Amino-isobutyrate + 2-Oxoglutarate <=> L-Glutamate + 3-Oxo-2-methylpropanoate  (cytosol)
   Genes: mul:MUL_1723

14. Valine Transaminase (rxn38055_c), EC 2.6.1.42, 2.6.1.6
   2-Oxoglutarate + L-Valine <=> L-Glutamate + 3-Methyl-2-oxobutanoate  (cytosol)
   Genes: mul:MUL_3570

15. Isoleucine Transaminase (rxn38053_c), EC 2.6.1.42
   L-Isoleucine + 2-Oxoglutarate <=> L-Glutamate + 3MOP  (cytosol)
   Genes: mul:MUL_3570

16. BRANCHED-CHAINAMINOTRANSFERLEU-RXN (rxn38054_c), EC 2.6.1.42, 2.6.1.6, 2.6.1.67
   L-Leucine + 2-Oxoglutarate <=> L-Glutamate + 4MOP  (cytosol)
   Genes: mul:MUL_3570

17. 3-methyl-2-oxobutanoate dehydrogenase, 4-Methyl-2-oxopentanoate transforming (rxn35554_c), EC 1.2.4.4
   TPP + 4MOP + H+ <=> 3-Methyl-1-hydroxybutyl-TPP + CO2  (cytosol)
   Genes: app:CAP2UW1_1243 or stq:Spith_2022

18. 3-methyl-2-oxobutanoate dehydrogenase, 3-Methyl-2-oxopentanoate transforming (rxn35553_c), EC 1.2.4.4
   3MOP + TPP + H+ <=> 2-Methyl-1-hydroxybutyl-TPP + CO2  (cytosol)
   Genes: app:CAP2UW1_1243 or stq:Spith_2022

19. 3-methyl-2-oxobutanoate dehydrogenase (rxn35549_c), EC 1.2.4.4
   TPP + H+ + 3-Methyl-2-oxobutanoate <=> CO2 + 2-Methyl-1-hydroxypropyl-TPP  (cytosol)
   Genes: app:CAP2UW1_1243 or stq:Spith_2022

20. 3-methyl-2-oxobutanoate dehydrogenase, 2-Methyl-1-hydroxypropyl-ThPP transforming (rxn35551_c), EC 1.2.4.4
   2-Methyl-1-hydroxypropyl-TPP + Lipoamide <=> TPP + S-(2-Methylpropionyl)-dihydrolipoamide  (cytosol)
   Genes: app:CAP2UW1_1243 or stq:Spith_2022

21. (S)-Methylmalonate semialdehyde:NAD+ oxidoreductase (rxn32720_c), EC 1.2.1.3
   3-Oxo-2-methylpropanoate + H2O + NAD <=> Methylmalonate + NADH + 2 H+  (cytosol)
   Genes: mmi:MMAR_2875 or mul:MUL_0477 or mli:MULP_01400 or mli:MULP_04137 or mul:MUL_4760 or mmi:MMAR_4322 or mul:MUL_1122 or mul:MUL_0939